Pathway: Biosynthesis of nucleotide sugars - Mycobacterium tuberculosis CCDC5079
KEGG pathway mtur01250
Organism: Mycobacterium tuberculosis CCDC5079 (Prokaryotes > Bacteria > Actinomycetota > Mycobacterium)
The steps and any description are KEGG's general ones. This genome's genes are matched to them by orthology.
Class: Pathway map

## UDP-MurNAc biosynthesis, Fru-6P => UDP-MurNAc (module M00995, complete in this genome)
Step 1: D-Fructose 6-phosphate => D-Glucosamine 6-phosphate. L-Glutamine + D-Fructose 6-phosphate <=> L-Glutamate + D-Glucosamine 6-phosphate (R00768, EC 2.6.1.16). Catalysed by glutamine---fructose-6-phosphate transaminase (isomerizing): glmS (CFBS_3654).
Step 2: D-Glucosamine 6-phosphate => alpha-D-Glucosamine 1-phosphate. alpha-D-Glucosamine 1-phosphate <=> D-Glucosamine 6-phosphate (R02060, EC 5.4.2.10). Catalysed by phosphoglucosamine mutase: glmM (CFBS_3659).
Step 3: alpha-D-Glucosamine 1-phosphate => N-Acetyl-alpha-D-glucosamine 1-phosphate. Acetyl-CoA + alpha-D-Glucosamine 1-phosphate <=> CoA + N-Acetyl-alpha-D-glucosamine 1-phosphate (R05332, EC 2.3.1.157). Catalysed by bifunctional UDP-N-acetylglucosamine pyrophosphorylase / glucosamine-1-phosphate N-acetyltransferase: glmU (CFBS_1072).
Step 4: N-Acetyl-alpha-D-glucosamine 1-phosphate => UDP-N-acetyl-alpha-D-glucosamine. UTP + N-Acetyl-alpha-D-glucosamine 1-phosphate <=> Diphosphate + UDP-N-acetyl-alpha-D-glucosamine (R00416, EC 2.7.7.23). Catalysed by bifunctional UDP-N-acetylglucosamine pyrophosphorylase / glucosamine-1-phosphate N-acetyltransferase: glmU.
Step 5: UDP-N-acetyl-alpha-D-glucosamine => UDP-N-acetyl-3-(1-carboxyvinyl)-D-glucosamine. Phosphoenolpyruvate + UDP-N-acetyl-alpha-D-glucosamine <=> UDP-N-acetyl-3-(1-carboxyvinyl)-D-glucosamine + Orthophosphate (R00660, EC 2.5.1.7). Catalysed by UDP-N-acetylglucosamine 1-carboxyvinyltransferase: murA (CFBS_1397).
Step 6: UDP-N-acetyl-3-(1-carboxyvinyl)-D-glucosamine => UDP-N-acetylmuramate. UDP-N-acetylmuramate + NAD+ <=> UDP-N-acetyl-3-(1-carboxyvinyl)-D-glucosamine + NADH + H+ (R03191, EC 1.3.1.98). Catalysed by UDP-N-acetylmuramate dehydrogenase: murB (CFBS_0502). Alternatively: UDP-N-acetylmuramate + NADP+ <=> UDP-N-acetyl-3-(1-carboxyvinyl)-D-glucosamine + NADPH + H+ (R03192, EC 1.3.1.98). Catalysed by UDP-N-acetylmuramate dehydrogenase: murB.

## UDP-Glc biosynthesis, Glc => UDP-Glc (module M00549, complete in this genome)
Step 1: alpha-D-Glucose => alpha-D-Glucose 6-phosphate. ATP + alpha-D-Glucose <=> ADP + alpha-D-Glucose 6-phosphate (R01786, EC 2.7.1.2). Catalysed by glucokinase: CFBS_0682. Alternatively: Polyphosphate + alpha-D-Glucose <=> Polyphosphate + alpha-D-Glucose 6-phosphate (R02189, EC 2.7.1.63). Catalysed by polyphosphate glucokinase: ppgK (CFBS_2854).
Step 2: alpha-D-Glucose 6-phosphate => D-Glucose 1-phosphate. D-Glucose 1-phosphate <=> alpha-D-Glucose 6-phosphate (R00959, EC 5.4.2.2). Catalysed by phosphoglucomutase: pgmA (CFBS_3236).
Step 3: D-Glucose 1-phosphate => UDP-glucose. UTP + D-Glucose 1-phosphate <=> Diphosphate + UDP-glucose (R00289, EC 2.7.7.9). Catalysed by UTP--glucose-1-phosphate uridylyltransferase: galU (CFBS_1045).

## dTDP-L-Rha biosynthesis, Glc-1P => dTDP-L-Rha (module M00793, complete in this genome)
Step 1: D-Glucose 1-phosphate => dTDP-glucose. dTTP + D-Glucose 1-phosphate <=> Diphosphate + dTDP-glucose (R02328, EC 2.7.7.24). Catalysed by glucose-1-phosphate thymidylyltransferase: CFBS_0350.
Step 2: dTDP-glucose => dTDP-4-oxo-6-deoxy-D-glucose. dTDP-glucose <=> dTDP-4-oxo-6-deoxy-D-glucose + H2O (R06513, EC 4.2.1.46). Catalysed by dTDP-glucose 4,6-dehydratase: rmlB (CFBS_3681), CFBS_4012.
Step 3: dTDP-4-oxo-6-deoxy-D-glucose <=> dTDP-4-dehydro-beta-L-rhamnose (R06514, EC 5.1.3.13). Catalysed by dTDP-4-dehydrorhamnose 3,5-epimerase: rmlC (CFBS_3682).
Step 4: dTDP-4-dehydro-beta-L-rhamnose => dTDP-L-rhamnose. dTDP-L-rhamnose + NADP+ <=> dTDP-4-dehydro-beta-L-rhamnose + NADPH + H+ (R02777, EC 1.1.1.133). Catalysed by dTDP-4-dehydrorhamnose reductase: rmlD (CFBS_3457).

## GDP-Man biosynthesis, Fru-6P => GDP-Man (module M01000, complete in this genome)
Step 1: D-Fructose 6-phosphate <=> D-Mannose 6-phosphate. D-Mannose 6-phosphate <=> D-Fructose 6-phosphate (R00772, EC 5.3.1.8). Catalysed by mannose-6-phosphate isomerase: manA (CFBS_3444).
Step 2: D-Mannose 6-phosphate <=> D-Mannose 1-phosphate (R01818, EC 5.4.2.8). Catalysed by phosphomannomutase: manB1 (CFBS_3446), pmmB (CFBS_3499).
Step 3: D-Mannose 1-phosphate => GDP-mannose. GTP + D-Mannose 1-phosphate <=> Diphosphate + GDP-mannose (R00885, EC 2.7.7.13). Catalysed by mannose-1-phosphate guanylyltransferase: manB2 (CFBS_3455).

## GDP-D-Rha biosynthesis, GDP-Man => GDP-D-Rha (module M01018, complete in this genome)
Step 1: GDP-mannose => GDP-4-dehydro-6-deoxy-D-mannose. GDP-mannose <=> GDP-4-dehydro-6-deoxy-D-mannose + H2O (R00888, EC 4.2.1.47). Catalysed by GDPmannose 4,6-dehydratase: gmdA (CFBS_1611).
Step 2: GDP-4-dehydro-6-deoxy-D-mannose => GDP-6-deoxy-D-mannose. GDP-6-deoxy-D-mannose + NAD+ <=> GDP-4-dehydro-6-deoxy-D-mannose + NADH + H+ (R03397, EC 1.1.1.281). Catalysed by GDP-4-dehydro-6-deoxy-D-mannose reductase: gca (CFBS_0121). Alternatively: GDP-6-deoxy-D-mannose + NADP+ <=> GDP-4-dehydro-6-deoxy-D-mannose + NADPH + H+ (R03399, EC 1.1.1.281). Catalysed by GDP-4-dehydro-6-deoxy-D-mannose reductase: gca.

## UDP-Gal biosynthesis, Gal => UDP-Gal (module M00554, complete in this genome)
Step 1: alpha-D-Galactose => alpha-D-Galactose 1-phosphate. ATP + alpha-D-Galactose <=> ADP + alpha-D-Galactose 1-phosphate (R01092, EC 2.7.1.6). Catalysed by galactokinase: CFBS_0649.
Step 2: alpha-D-Galactose 1-phosphate => UDP-alpha-D-galactose. UDP-glucose + alpha-D-Galactose 1-phosphate <=> D-Glucose 1-phosphate + UDP-alpha-D-galactose (R00955, EC 2.7.7.12). Catalysed by UDPglucose--hexose-1-phosphate uridylyltransferase: CFBS_0647.

## UDP-Galf biosynthesis, UDP-Glc => UDP-Galf (module M01004, complete in this genome)
Step 1: UDP-glucose <=> UDP-alpha-D-galactose (R00291, EC 5.1.3.2). Catalysed by UDP-glucose 4-epimerase: galE2 (CFBS_0523), CFBS_3685, galE1 (CFBS_3850).
Step 2: UDP-alpha-D-galactose <=> UDP-alpha-D-galactofuranose (R00505, EC 5.4.99.9). Catalysed by UDP-galactopyranose mutase: glf (CFBS_4038).

## GDP-DDmanHep biosynthesis, sedoheptulose-7P => GDP-DDmanHep (module M01028, partly present)
Step 1: Sedoheptulose 7-phosphate <=> D-glycero-alpha-D-manno-Heptose 7-phosphate (R09769, EC 5.3.1.28). Catalysed by D-sedoheptulose 7-phosphate isomerase: gmhA (CFBS_0122).
Step 2: D-glycero-alpha-D-manno-Heptose 7-phosphate => D-glycero-alpha-D-manno-Heptose 1,7-bisphosphate. D-glycero-alpha-D-manno-Heptose 7-phosphate + ATP <=> D-glycero-alpha-D-manno-Heptose 1,7-bisphosphate + ADP (R09770, EC 2.7.1.168). Catalysed by D-glycero-alpha-D-manno-heptose-7-phosphate kinase: hddA (CFBS_0124).
Step 3: D-glycero-alpha-D-manno-Heptose 1,7-bisphosphate => D-glycero-alpha-D-manno-Heptose 1-phosphate. D-glycero-alpha-D-manno-Heptose 1,7-bisphosphate + H2O <=> D-glycero-alpha-D-manno-Heptose 1-phosphate + Orthophosphate (R09771, EC 3.1.3.83). Catalysed by D-glycero-D-manno-heptose 1,7-bisphosphate phosphatase: gmhB (CFBS_0123).
Step 4: D-glycero-alpha-D-manno-Heptose 1-phosphate => GDP-D-glycero-alpha-D-manno-heptose. Reaction R09772. No gene is listed for this step.

## Further reactions
  Sedoheptulose 7-phosphate <=> D-glycero-beta-D-manno-Heptose 7-phosphate (R05645, EC 5.3.1.28). Catalysed by D-sedoheptulose 7-phosphate isomerase: gmhA.
  D-glycero-beta-D-manno-Heptose 1,7-bisphosphate => D-glycero-beta-D-manno-Heptose 1-phosphate. D-glycero-beta-D-manno-Heptose 1,7-bisphosphate + H2O <=> D-glycero-beta-D-manno-Heptose 1-phosphate + Orthophosphate (R05647, EC 3.1.3.82). Catalysed by D-glycero-D-manno-heptose 1,7-bisphosphate phosphatase: gmhB.
  dTDP-4-oxo-6-deoxy-D-glucose => dTDP-4-amino-4,6-dideoxy-D-galactose. dTDP-4-amino-4,6-dideoxy-D-galactose + 2-Oxoglutarate <=> dTDP-4-oxo-6-deoxy-D-glucose + L-Glutamate (R04438, EC 2.6.1.59). Catalysed by dTDP-4-amino-4,6-dideoxygalactose transaminase: CFBS_1603.
  UDP-glucose => UDP-glucuronate. UDP-glucose + H2O + 2 NAD+ <=> UDP-glucuronate + 2 NADH + 2 H+ (R00286, EC 1.1.1.22). Catalysed by UDPglucose 6-dehydrogenase: udgA (CFBS_0339).
  GDP-4-dehydro-6-deoxy-D-mannose => GDP-L-fucose. GDP-L-fucose + NADP+ <=> GDP-4-dehydro-6-deoxy-D-mannose + NADPH + H+ (R05692, EC 1.1.1.271). Catalysed by GDP-L-fucose synthase: epiA (CFBS_1612).
  D-Glucose 1-phosphate => ADP-glucose. ATP + D-Glucose 1-phosphate <=> Diphosphate + ADP-glucose (R00948, EC 2.7.7.27). Catalysed by glucose-1-phosphate adenylyltransferase: glgC (CFBS_1292).
  dTDP-6-deoxy-beta-L-talose <=> dTDP-L-rhamnose (R10279, EC 5.1.3.25). Catalysed by dTDP-L-rhamnose 4-epimerase: galE3 (CFBS_0560).
  alpha-D-Glucose 6-phosphate <=> D-Fructose 6-phosphate (R13199, EC 5.3.1.9). Catalysed by glucose-6-phosphate isomerase: pgi (CFBS_0994).
  UDP-L-arabinose <=> UDP-L-arabinofuranose (R09009, EC 5.4.99.9). Catalysed by UDP-galactopyranose mutase: glf.

## Modules complete in this genome
  UDP-Glc biosynthesis, Glc => UDP-Glc (M00549)
  UDP-Gal biosynthesis, Gal => UDP-Gal (M00554)
  dTDP-L-Rha biosynthesis, Glc-1P => dTDP-L-Rha (M00793)
  UDP-GlcNAc biosynthesis, prokaryotes, Fru-6P => UDP-GlcNAc (M00909)
  UDP-MurNAc biosynthesis, Fru-6P => UDP-MurNAc (M00995)
  GDP-L-Fuc biosynthesis, GDP-Man => GDP-L-Fuc (M01016)
  UDP-Galf biosynthesis, UDP-Glc => UDP-Galf (M01004)
  GDP-Man biosynthesis, Fru-6P => GDP-Man (M01000)
  GDP-D-Rha biosynthesis, GDP-Man => GDP-D-Rha (M01018)
